# De Novo Triacylglycerol Biosynthesis TG(i-20:0/16:0/a-13:0) (SMP0107388, PW108429)

Organism: Rattus norvegicus
Category: Metabolic

## Description
A triglyceride (TG, triacylglycerol, TAG, or triacylglyceride) is an ester derived from glycerol and three fatty acids. Triglycerides are the main constituents of body fat in humans and other animals, as well as vegetable fat. They are also present in the blood to enable the bidirectional transference of adipose fat and blood glucose from the liver, and are a major component of human skin oils (Wikipedia). De novo biosynthesis of triglycerides is also known as the phosphatidic acid pathway, and it is mainly associated with the liver and adipose tissue. All membrane-localized enzymes are coloured dark green in the image. First, dihydroxyacetone phosphate (or glycerone phosphate) from glycolysis is used by the cytosolic enzyme glycerol-3-phosphate dehydrogenase [NAD(+)] to synthesize sn-glycerol 3-phosphate. Second, the mitochondrial outer membrane enzyme glycerol-3-phosphate acyltransferase esterifies an acyl-group to the sn-1 position of sn-glycerol 3-phosphate to form 1-acyl-sn-glycerol 3-phosphate (lysophosphatidic acid or LPA). The next three steps are localized to the endoplasmic reticulum membrane. The enzyme 1-acyl-sn-glycerol-3-phosphate acyltransferase converts LPA into phosphatidic acid (1,2-diacyl-sn-glycerol 3-phosphate) by esterifying an acyl-group to the sn-2 position of the glycerol backbone. Next, magnesium-dependent phosphatidate phosphatase catalyzes the conversion of phosphatidic acid into diacylglycerol. Last, the enzyme diacylglycerol O-acyltransferase synthesizes triacylglycerol from diacylglycerol and a fatty acyl-CoA.

## Steps
1. NADH + Dihydroxyacetone phosphate + Hydrogen Ion => NAD + Glycerol 3-phosphate; enzyme: Glycerol-3-phosphate dehydrogenase [NAD(+)], cytoplasmic (Gpd1l)
2. Isoeicosanoyl-CoA + Glycerol 3-phosphate => Coenzyme A + LPA(i-20:0/0:0); enzyme: Glycerol-3-phosphate acyltransferase 2, mitochondrial (Gpat2)
3. Transport: LPA(i-20:0/0:0) [Mitochondrial Outer Membrane] => LPA(i-20:0/0:0) [Endoplasmic Reticulum Membrane]
4. LPA(i-20:0/0:0) + Palmityl-CoA => Coenzyme A + PA(i-20:0/16:0); enzyme: 1-acylglycerol-3-phosphate O-acyltransferase 1
5. PA(i-20:0/16:0) + Water => DG(i-20:0/16:0/0:0) + Phosphate; enzyme: Lipin 2
6. Anteisotridecanoyl-CoA + DG(i-20:0/16:0/0:0) => Coenzyme A + TG(i-20:0/16:0/a-13:0); enzyme: Diacylglycerol O-acyltransferase (Dgat1)

## Linked pathways
Glycolysis via Dihydroxyacetone phosphate

## Proteins
Glycerol-3-phosphate dehydrogenase [NAD(+)] (Gpd1l, D3ZAP9); Glycerol-3-phosphate acyltransferase 2, mitochondrial (Gpat2, D3ZI76); 1-acylglycerol-3-phosphate O-acyltransferase 1; Lipin 2; Diacylglycerol O-acyltransferase 1 (Dgat1, Q9ERM3)

## Metabolites
Anteisotridecanoyl-CoA; Coenzyme A; DG(i-20:0/16:0/0:0); Dihydroxyacetone phosphate; Glycerol 3-phosphate; Hydrogen Ion; Isoeicosanoyl-CoA; LPA(i-20:0/0:0); NAD; NADH; PA(i-20:0/16:0); Palmityl-CoA; Phosphate; TG(i-20:0/16:0/a-13:0); Water